AGORA2 Lactobacillus casei casei BL23: Pentose phosphate pathway
Organism: Lactobacillus casei casei BL23
20 reactions and 30 genes.
Reactions are grouped by the subsystem they have in other AGORA2 strains.

reaction | equation | compartment | EC | gene rule | PMID
Deoxyribokinase | ATP + 2-deoxy-D-ribose -> 2-deoxy-D-ribose 5-phosphate(2-) + ADP + H+ | cytoplasm | 2.7.1.15 | 543734.4.peg.312 | -
2-Deoxy-D-ribose-5-phosphate acetaldehyde-lyase | 2-deoxy-D-ribose 5-phosphate(2-) <-> Acetaldehyde + Glyceraldehyde 3-phosphate | cytoplasm | 4.1.2.4 | 543734.4.peg.258 or 543734.4.peg.599 or 543734.4.peg.7 | -
2-dehydro-3-deoxy-D-gluconate-6-phosphate | 2-Dehydro-3-deoxy-D-gluconate 6-phosphate <-> Glyceraldehyde 3-phosphate + Pyruvate | cytoplasm | 4.1.2.14 | 543734.4.2735_1.peg or 543734.4.42_1.peg | -
2-Deoxy-D-Ribose 1-Phosphate 1, 5-Phosphomutase Ec:5.4.2.7 | 2-Deoxy-D-ribose 1-phosphate <-> 2-deoxy-D-ribose 5-phosphate(2-) | cytoplasm | 5.4.2.7 | 543734.4.peg.2414 or 543734.4.peg.259 | -
beta-D-Glucose-6-phosphateNADP+ 1-oxoreductase | beta-D-glucose 6-phosphate + NADP+ <-> 6-phospho-D-glucono-1,5-lactone + H+ + NADPH | cytoplasm | 1.1.1.49 | 543734.4.803_46.peg | -
6-Phosphogluconolactonase | 6-phospho-D-glucono-1,5-lactone + H2O -> 6-Phospho-D-gluconate + H+ | cytoplasm | 3.1.1.31 | 543734.4.943_32.peg | -
Phosphogluconate Dehydrogenase | 6-Phospho-D-gluconate + NADP+ -> CO2 + NADPH + D-ribulose 5-phosphate(2-) | cytoplasm | 1.1.1.351, 1.1.1.44 | 543734.4.1805_18.peg or 543734.4.218_18.peg | -
Ribulose 5-Phosphate 3-Epimerase | D-ribulose 5-phosphate(2-) <-> D-xylulose 5-phosphate(2-) | cytoplasm | 5.1.3.1 | 543734.4.peg.1742 or 543734.4.peg.2792 | -
D-Xylulose 5-phosphate D-glyceraldehyde-3-phosphate-lyase | phosphate + D-xylulose 5-phosphate(2-) -> Acetyl phosphate + Glyceraldehyde 3-phosphate + H2O | cytoplasm | 4.1.2.22 | 543734.4.peg.159 or 543734.4.peg.2799 | -
Ribose-5-Phosphate Isomerase | alpha-D-Ribose 5-phosphate <-> D-ribulose 5-phosphate(2-) | cytoplasm | 5.3.1.6 | 543734.4.2382_39.peg or 543734.4.2738_39.peg or 543734.4.2788_39.peg | -
glucose 6-phosphate dehydrogenase | D-Glucose 6-phosphate + NADP+ -> 6-phospho-D-glucono-1,5-lactone + H+ + NADPH | cytoplasm | - | 543734.4.803_46.peg | -
gluconokinase | ATP + D-gluconate -> 6-Phospho-D-gluconate + ADP + H+ | cytoplasm | 2.7.1.12 | 543734.4.peg.219 | -
beta-D-Glucose:NAD+ 1-oxoreductase | beta D-glucose + NAD+ <-> Gluconolactone + H+ + NADH | cytoplasm | 1.1.1.47 | 543734.4.2242_16.peg | -
beta-D-Glucose:NADP+ 1-oxoreductase | beta D-glucose + NADP+ <-> Gluconolactone + H+ + NADPH | cytoplasm | 1.1.1.47 | 543734.4.2242_16.peg | -
ATPSedoheptulose 7-phosphate 1-phosphotransferase | ATP + Sedoheptulose 7-phosphate -> ADP + H+ + Sedoheptulose 1,7-bisphosphate | cytoplasm | 2.7.1.11 | 543734.4.peg.1490 | -
Sedoheptulose 1,7-bisphosphate D-glyceraldehyde-3-phosphate-lyase | Sedoheptulose 1,7-bisphosphate <-> Dihydroxyacetone phosphate + D-Erythrose 4-phosphate | cytoplasm | 4.1.2.13 | 543734.4.peg.334 or 543734.4.peg.373 or 543734.4.peg.410 or 543734.4.peg.479 | -
Phosphopentomutase | alpha-D-Ribose 1-phosphate <-> alpha-D-Ribose 5-phosphate | cytoplasm | 5.4.2.-, 5.4.2.2, 5.4.2.7 | 543734.4.peg.2414 or 543734.4.peg.259 | -
Phosphoribosylpyrophosphate Synthetase | ATP + alpha-D-Ribose 5-phosphate <-> AMP + H+ + 5-Phospho-alpha-D-ribose 1-diphosphate | cytoplasm | 2.7.6.1 | 543734.4.peg.2619 or 543734.4.peg.2964 | -
Ribokinase | ATP + D-ribose -> ADP + H+ + alpha-D-Ribose 5-phosphate | cytoplasm | 2.7.1.15 | 543734.4.peg.312 | -
Xylulokinase | ATP + D-xylulose -> ADP + H+ + D-xylulose 5-phosphate(2-) | cytoplasm | 2.7.1.17 | 543734.4.peg.2808 or 543734.4.peg.379 | -

Genes: 543734.4.peg.312, 543734.4.peg.258, 543734.4.peg.599, 543734.4.peg.7, 543734.4.2735_1.peg, 543734.4.42_1.peg, 543734.4.peg.334, 543734.4.peg.373, 543734.4.peg.410, 543734.4.peg.479, 543734.4.803_46.peg, 543734.4.1805_18.peg, 543734.4.218_18.peg, 543734.4.peg.219, 543734.4.2242_16.peg, 543734.4.peg.1490, 543734.4.943_32.peg, 543734.4.peg.2414, 543734.4.peg.259, 543734.4.peg.2619, 543734.4.peg.2964, 543734.4.peg.1742, 543734.4.peg.2792, 543734.4.2382_39.peg, 543734.4.2738_39.peg, 543734.4.2788_39.peg, 543734.4.peg.159, 543734.4.peg.2799, 543734.4.peg.2808, 543734.4.peg.379